# Cardiolipin Biosynthesis CL(i-16:0/17:0/i-17:0/25:0) (SMP0237945)

Organism: Homo sapiens
Category: Metabolite Pathway / Metabolic

## Summary
Cardiolipin (CL) is an important component of the inner mitochondrial membrane where it constitutes about 20% of the total lipid composition. It is essential for the optimal function of numerous enzymes that are involved in mitochondrial energy metabolism (Wikipedia). Cardiolipin biosynthesis occurs mainly in the mitochondria, but there also exists an alternative synthesis route for CDP-diacylglycerol that takes place in the endoplasmic reticulum. This second route may supplement this pathway. All membrane-localized enzymes are coloured dark green in the image. First, dihydroxyacetone phosphate (or glycerone phosphate) from glycolysis is used by the cytosolic enzyme glycerol-3-phosphate dehydrogenase [NAD(+)] to synthesize sn-glycerol 3-phosphate. Second, the mitochondrial outer membrane enzyme glycerol-3-phosphate acyltransferase esterifies an acyl-group to the sn-1 position of sn-glycerol 3-phosphate to form 1-acyl-sn-glycerol 3-phosphate (lysophosphatidic acid or LPA). Third, the enzyme 1-acyl-sn-glycerol-3-phosphate acyltransferase converts LPA into phosphatidic acid (PA or 1,2-diacyl-sn-glycerol 3-phosphate) by esterifying an acyl-group to the sn-2 position of the glycerol backbone. PA is then transferred to the inner mitochondrial membrane to continue cardiolipin synthesis. Fourth, magnesium-dependent phosphatidate cytidylyltransferase catalyzes the conversion of PA into CDP-diacylglycerol. Fifth, CDP-diacylglycerol--glycerol-3-phosphate 3-phosphatidyltransferase synthesizes phosphatidylglycerophosphate (PGP). Sixth, phosphatidylglycerophosphatase and protein-tyrosine phosphatase dephosphorylates PGP to form phosphatidylglycerol (PG). Last, cardiolipin synthase catalyzes the synthesis of cardiolipin by transferring a phosphatidyl group from a second CDP-diacylglycerol to PG. It requires a divalent metal cation cofactor.

## Reactions among these elements
1. Dihydroxyacetone phosphate + NADH => Glycerol 3-phosphate + NAD; enzyme: Glycerol-3-phosphate dehydrogenase [NAD(+)], cytoplasmic (GPD1)

## Proteins
Glycerol-3-phosphate dehydrogenase [NAD(+)], cytoplasmic (GPD1, P21695); 1-Acyl-sn-glycerol-3-phosphate acyltransferase epsilon (AGPAT5, Q9NUQ2); Phosphatidate cytidylyltransferase 2 (CDS2, O95674); CDP-diacylglycerol--glycerol-3-phosphate 3-phosphatidyltransferase, mitochondrial (PGS1, Q32NB8); Phosphatidylglycerophosphatase and protein-tyrosine phosphatase 1 (PTPMT1, Q8WUK0); Cardiolipin synthase (CRLS1, Q9UJA2); Glycerol-3-phosphate acyltransferase

## Genes in the diagram
GPAM

## Metabolites
Coenzyme A; Cytidine monophosphate; Cytidine triphosphate; Dihydroxyacetone phosphate; Glycerol 3-phosphate; Heptadecanoyl-CoA; Hydrogen Ion; Isohexadecanoyl-CoA; NAD; NADH; PG(16:0/16:0); Phosphate; Pyrophosphate; Water

## References
PMID 16678169, PMID 21173190, PMID 22409430, PMID 18238778, PMID 16460752, PMID 24549054, PMID 7772607, PMID 14702039, PMID 17974005